One subsystem of Streptococcus salivarius JIM8777 (Bhagyasri20/ScRNA_seq), a genome-scale metabolic model of Streptococcus salivarius JIM8777: 19 reactions and 12 genes.
The model file names no subsystems; reactions are grouped by the subsystem or pathway that their identifiers have in BiGG, VMH, KEGG or MetaCyc, so a group may be only a fragment of its pathway.

- 2 Isobutylyrl-CoA + O2 => 2 2-Methylprop-2-enoyl-CoA + 2 Water in the cytosol. Acyl-CoA dehydrogenase (Isobutiryl-CoA) (EC 1.3.99.2), encoded by g.26457.CDS.128.
- 3-Carboxy-2-hydroxy-4-methylpentanoate + Nicotinamide adenine dinucleotide <=> 3-Carboxy-4-methyl-2-oxopentanoate + Proton + Nicotinamide adenine dinucleotide - reduced in the cytosol. 3-isopropylmalate dehydrogenase (EC 1.1.1.85), encoded by 347253.5.796.peg.
- 3-Carboxy-4-methyl-2-oxopentanoate + Proton => 4-methyl-2-oxopentanoate + Carbon dioxide in the cytosol. 2-Oxo-4-methyl-3-carboxypentanoate decarboxylation (EC 1.1.1.85), no gene assigned.
- 2-Oxoglutarate + L-leucine <=> 4-methyl-2-oxopentanoate + L-glutamate in the cytosol. Leucine Transaminase (EC 2.6.1.42, 2.6.1.6, 2.6.1.67), encoded by 347253.5.529_18.peg.
- 2-Oxoglutarate + L-isoleucine <=> 3-methyl-2-oxopentanoate + L-glutamate in the cytosol. Isoleucine Transaminase (EC 2.6.1.42), encoded by 347253.5.529_18.peg.
- 2-Oxoglutarate + L-valine <=> 3-methyl-2-oxobutanoate + L-glutamate in the cytosol. Valine Transaminase (EC 2.6.1.42, 2.6.1.6), encoded by 347253.5.529_18.peg.
- 3-Carboxy-3-hydroxy-4-methylpentanoate + Coenzyme A + Proton <=> 3-methyl-2-oxobutanoate + Acetyl-CoA + Water in the cytosol. 3-methyl-2-oxobutanoate synthase, encoded by 347253.5.795.peg.
- 3-Carboxy-2-hydroxy-4-methylpentanoate <=> 2-Isopropylmaleate + Water in the cytosol. 3-isopropylmalate dehydratase (EC 4.2.1.33), encoded by 347253.5.797_15.peg or 347253.5.798_16.peg.
- 2-Isopropylmaleate + Water <=> 3-Carboxy-3-hydroxy-4-methylpentanoate in the cytosol. 2-isopropylmalate hydratase (EC 4.2.1.33), encoded by 347253.5.797_15.peg or 347253.5.798_16.peg.
- (R)-2,3-Dihydroxy-3-methylbutanoate + Nicotinamide adenine dinucleotide phosphate <=> (S)-2-Acetolactate + Proton + Nicotinamide adenine dinucleotide phosphate - reduced in the cytosol. Ketol-acid reductoisomerase (2,3-dihydroxy-3-methylbutanoate) (EC 1.1.1.383, 1.1.1.86), encoded by 347253.5.1801.peg.
- (S)-2-Acetolactate <=> 2-Oxo-3-hydroxyisovalerate in the cytosol. (S)-2-Acetolactate isomerase, encoded by 347253.5.1801.peg.
- (R)-2,3-Dihydroxy-3-methylbutanoate + Nicotinamide adenine dinucleotide phosphate <=> 2-Oxo-3-hydroxyisovalerate + Proton + Nicotinamide adenine dinucleotide phosphate - reduced in the cytosol. Ketol-acid reductoisomerase (2,3-dihydroxy-3-methylbutanoate), encoded by 347253.5.1801.peg.
- (R)-2,3-Dihydroxy-3-methylbutanoate => 3-methyl-2-oxobutanoate + Water in the cytosol. Dihydroxy-acid dehydratase (2,3-dihydroxy-3-methylbutanoate) (EC 4.2.1.9), encoded by 347253.5.1545.peg.
- L-threonine => 2-Oxobutanoate + Ammonium in the cytosol. L-Threonine Deaminase (EC 4.3.1.19), encoded by 347253.5.117_1.peg.
- 2-Oxobutanoate + Hydroxy ethyl Thiamin diphosphate <=> (S)-2-Aceto-2-hydroxybutanoate + Thiamine diphosphate in the cytosol. (S)-2-Aceto-2-hydroxybutanoate pyruvate-lyase (carboxylating), encoded by 347253.5.1802_7.peg or 347253.5.1803_6.peg.
- (S)-2-Aceto-2-hydroxybutanoate <=> (R)-3-Hydroxy-3-methyl-2-oxopentanoate in the cytosol. (S)-2-Aceto-2-hydroxybutanoate isomerase, encoded by g.26457.CDS.1397 or g.26457.CDS.1397.
- (R)-2,3-Dihydroxy-3-methylpentanoate + Nicotinamide adenine dinucleotide phosphate <=> (R)-3-Hydroxy-3-methyl-2-oxopentanoate + Proton + Nicotinamide adenine dinucleotide phosphate - reduced in the cytosol. (R)-2,3-Dihydroxy-3-methylpentanoate:NADP+ oxidoreductase, encoded by g.26457.CDS.1397 or g.26457.CDS.1397.
- (S)-2-Aceto-2-hydroxybutanoate + Proton + Nicotinamide adenine dinucleotide phosphate - reduced <=> (R)-2,3-Dihydroxy-3-methylpentanoate + Nicotinamide adenine dinucleotide phosphate in the cytosol. Ketol-acid reductoisomerase (2-Acetolactate) (EC 1.1.1.86), encoded by 347253.5.1801.peg.
- (R)-2,3-Dihydroxy-3-methylpentanoate => 3-methyl-2-oxopentanoate + Water in the cytosol. Dihydroxy-acid dehydratase (2,3-dihydroxy-3-methylpentanoate) (EC 4.2.1.9), encoded by 347253.5.1545.peg.

Genes: g.26457.CDS.128, 347253.5.795.peg, 347253.5.1802_7.peg, 347253.5.1803_6.peg, 347253.5.796.peg, 347253.5.797_15.peg, 347253.5.798_16.peg, g.26457.CDS.1397, 347253.5.1801.peg, 347253.5.529_18.peg, 347253.5.1545.peg, 347253.5.117_1.peg

Subsystem: Valine, leucine, and isoleucine metabolism